53346.53 (emmamglass/PATHGENN): Pentose and glucuronate interconversions
Organism: Enterococcus mundtii
20 reactions and 21 genes.
The model file names no subsystems; reactions are grouped by the subsystem or pathway that their identifiers have in BiGG, VMH, KEGG or MetaCyc, so a group may be only a fragment of its pathway.
The model names genes by KEGG entries, such as pkb:B4V02_20495. These are probably homologs, not this organism's own genes.

- beta-D-Xylose + NADP <-> D-Xylonolactone + NADPH + H+ in the cytosol. D-xylose:NADP+ 1-oxidoreductase (EC 1.1.1.179), encoded by pkb:B4V02_20495 or pta:HPL003_12505.
- 2,5-Dioxopentanoate + H2O + NADP <-> NADPH + 2-Oxoglutarate + 2 H+ in the cytosol. 2,5-dioxopentanoate:NADP+ 5-oxidoreductase (EC 1.2.1.26, 1.2.1.3), encoded by emu:EMQU_0481.
- D-Mannonate -> 2-keto-3-deoxygluconate + H2O in the cytosol. D-mannonate hydro-lyase (EC 4.2.1.8), encoded by emu:EMQU_0521.
- NAD + 2-keto-3-deoxygluconate <-> 2,5-Diketo-3-deoxy-D-gluconate + NADH + H+ in the cytosol. 2-Dehydro-3-deoxy-D-gluconate:NAD+ 5-oxidoreductase (EC 1.1.1.125, 1.1.1.127), encoded by pste:PSTEL_22630.
- 5-Dehydro-4-deoxy-D-glucuronate <-> 2,5-Diketo-3-deoxy-D-gluconate in the cytosol. 5-Dehydro-4-deoxy-D-glucuronate ketol-isomerase (EC 5.3.1.17), encoded by emu:EMQU_0236.
- beta-D-Glucuronic acid <-> D-Fructuronate in the cytosol. D-glucuronate aldose-ketose-isomerase (EC 5.3.1.12), encoded by emu:EMQU_2655.
- galacturonate <-> D-Tagaturonate in the cytosol. D-Galacturonate aldose-ketose-isomerase (EC 5.3.1.12), encoded by emu:EMQU_2655.
- D-Altronate + NAD <-> NADH + H+ + D-Tagaturonate in the cytosol. D-Altronate:NAD+ 3-oxidoreductase (EC 1.1.1.58), encoded by emu:EMQU_2653.
- UTP + Glucose-1-phosphate <-> PPi + UDP-glucose in the cytosol. GALU (EC 2.7.7.9), encoded by emu:EMQU_0648 or emu:EMQU_1948.
- alpha-D-Ribulose + ATP <-> ADP + H+ + D-Ribulose5-phosphate in the cytosol. ATP:D-ribulose 5-phosphotransferase (EC 2.7.1.16), encoded by lpl:lp_3556.
- 3-keto-L-gulonate-6-phosphate + H+ -> L-Xylulose 5-phosphate + CO2 in the cytosol. 3-dehydro-L-gulonate-6-phosphate carboxy-lyase (EC 4.1.1.85), encoded by emu:EMQU_2055.
- L-ribulose-5-phosphate <-> L-Xylulose 5-phosphate in the cytosol. Ribulose Phosphate 3 Epimerase (EC 5.-.-.-, 5.1.3.1, 5.1.3.22), encoded by emu:EMQU_2054 or ssil:SOLI23_06880.
- alpha-L-Arabinose <-> L-Ribulose in the cytosol. L-Arabinose aldose-ketose-isomerase (EC 5.3.1.4), encoded by emu:EMQU_1838.
- L-Ribulose + ATP <-> L-ribulose-5-phosphate + ADP + H+ in the cytosol. ATP:L-ribulose 5-phosphotransferase (EC 2.7.1.16), encoded by lpl:lp_3556.
- L-ribulose-5-phosphate <-> D-Xylulose5-phosphate in the cytosol. L-ribulose-5-phosphate 4-epimerase (EC 5.1.3.4), encoded by emu:EMQU_1839.
- D-Lyxulose + ATP <-> ADP + H+ + D-Xylulose5-phosphate in the cytosol. Xylulokinase (EC 2.7.1.17), encoded by emu:EMQU_2805.
- D-Altronate -> H2O + 2-keto-3-deoxygluconate in the cytosol. D-Altronate Hydro-Lyase (2-Dehydro-3-Deoxy-D-Gluconate-Forming) (EC 4.2.1.7), encoded by emu:EMQU_2654.
- alpha-D-Xylose <-> D-Lyxulose in the cytosol. D-xylose aldose-ketose-isomerase (EC 5.3.1.5), encoded by emu:EMQU_2810.
- L-Lyxulose + ATP <-> ADP + H+ + L-Xylulose 1-phosphate in the cytosol. Atp:L-Xylulose 1-Phosphotransferase (EC 2.7.1.5), encoded by emu:EMQU_0364.
- L-Xylulose 1-phosphate <-> Glycerone-phosphate + Glycolaldehyde in the cytosol. L-Xylulose 1-Phosphate Glycolaldehyde-Lyase (Glycerone-Phosphate-Forming) (EC 4.1.2.19), encoded by emu:EMQU_0362.